Path2Models BMID000000141563: Nicotinate and nicotinamide metabolism
Organism: Rhodospirillum centenum (strain ATCC 51521 / SW)
22 reactions and 30 genes.
The model assigns no subsystems; reactions are grouped by the KEGG pathway of their KEGG reaction, so a group may be only a fragment of its pathway. Arrows are two-way because the pipeline did not curate directions.

reaction | equation | compartment | EC | gene rule | PMID
MNXR55085_i: L-aspartate:oxygen oxidoreductase | H(+) + hydrogen peroxide + Iminoaspartate <=> dioxygen + L-aspartate(1-) | intracellular | 1.4.3.16 | RC1_2990 or MetaCyc_GHCM_2966_MONOMER | -
MNXR60407_i: L-aspartate:NADP+ oxidoreductase (deaminating) | H(+) + H(+) + Iminoaspartate + NADPH <=> L-aspartate(1-) + NADP(+) | intracellular | 1.4.1.21 | RC1_2990 | -
MNXR55081_i: L-aspartate:NAD+ oxidoreductase (deaminating) | H(+) + H(+) + NADH(2-) + Iminoaspartate <=> L-aspartate(1-) + NAD(+) | intracellular | 1.4.1.21 | RC1_2990 | -
MNXR3769_i: deamido-NAD+:ammonia ligase (AMP-forming) | H(+) + diphosphate(3-) + AMP + NAD(+) <=> NH4(+) + ATP + deamido-NAD(2-) | intracellular | 6.3.1.5, 6.3.5.1 | RC1_0958 or MetaCyc_GHCM_943_MONOMER | -
MNXR1659_i: Deamino-NAD+ nucleotidohydrolase | H2O + deamido-NAD(2-) <=> 2 H(+) + AMP + nicotinate beta-D-ribonucleotide | intracellular | 3.6.1.22, 3.6.1.9 | RC1_2237 | -
MNXR55770_i: Nicotinate-nucleotide:pyrophosphate phosphoribosyltransferase (carboxylating) | 2 H(+) + 5-phosphoribosyl diphosphate + quinolinate(2-) <=> diphosphate(3-) + CO(2) + nicotinate beta-D-ribonucleotide | intracellular | 2.4.2.19 | RC1_2991 or MetaCyc_GHCM_2967_MONOMER | -
MNXR3870_i: Nicotinate D-ribonucleotide phosphohydrolase | nicotinate beta-D-ribonucleotide + H2O <=> beta-D-ribosylnicotinate + phosphate | intracellular | 3.1.3.5 | RC1_0808 or RC1_1035 | -
MNXR3836_i: ATP:nicotinamide-nucleotide adenylyltransferase | H(+) + nicotinate beta-D-ribonucleotide + ATP <=> diphosphate(3-) + deamido-NAD(2-) | intracellular | 2.7.7.1, 2.7.7.18 | RC1_1914 or MetaCyc_GHCM_1894_MONOMER | -
MNXR33034_i: Deamido-NAD+:L-glutamine amido-ligase (AMP-forming) | H2O + ATP + deamido-NAD(2-) + L-glutamine zwitterion <=> H(+) + diphosphate(3-) + AMP + NAD(+) + L-glutamate | intracellular | 6.3.1.5, 6.3.5.1 | RC1_0958 or MetaCyc_GHCM_943_MONOMER | -
MNXR3745_i: NAD+ phosphohydrolase | H2O + NAD(+) <=> 2 H(+) + AMP + beta-nicotinamide D-ribonucleotide | intracellular | 3.6.1.22, 3.6.1.9, 6.5.1.2 | RC1_2237 or MetaCyc_GHCM_2215_MONOMER | -
MNXR3827_i: ATP:nicotinamide-nucleotide adenylyltransferase | H(+) + ATP + beta-nicotinamide D-ribonucleotide <=> diphosphate(3-) + NAD(+) | intracellular | 2.7.7.1, 2.7.7.18 | RC1_1914 | -
MNXR3759_i: ATP:NAD+ 2'-phosphotransferase | H(+) + NADP(+) + ADP <=> ATP + NAD(+) | intracellular | 2.7.1.23 | RC1_1763 or RC1_2072 or RC1_2073 or RC1_2074 or MetaCyc_GHCM_1743_MONOMER | -
MNXR3771_i: NADPH:NAD+ oxidoreductase | NADPH + NAD(+) <=> NADH(2-) + NADP(+) | intracellular | 1.6.1.1, 1.6.1.2 | RC1_2072 or RC1_2073 or RC1_2074 or RC1_1763 or MetaCyc_GHCM_2052_MONOMER or MetaCyc_GHCM_2053_MONOMER or MetaCyc_GHCM_2054_MONOMER | -
MNXR3767_i: NADP+ 2'-phosphohydrolase | H2O + NADP(+) <=> NAD(+) + phosphate | intracellular | 3.1.3.- | - | -
MNXR3760_i: NAD nucleosidase, mitochondrial | H2O + NAD(+) <=> H(+) + nicotinamide + ADP-D-ribose | intracellular | 3.2.2.5, 3.2.2.6, 3.5.1.- | - | -
MNXR3835_i: Nicotinamide amidohydrolase | H2O + nicotinamide <=> NH4(+) + nicotinate | intracellular | 3.5.1.19 | RC1_1683 or MetaCyc_GHCM_1663_MONOMER | -
MNXR55749_i: Nicotinate D-ribonucleotide:diphosphate phosphoribosyltransferase | H(+) + nicotinate + 5-phosphoribosyl diphosphate <=> diphosphate(3-) + nicotinate beta-D-ribonucleotide | intracellular | 2.4.2.11 | RC1_0964 | -
MNXR3828_i: Nicotinamide-D-ribonucleotide amidohydrolase | H2O + beta-nicotinamide D-ribonucleotide <=> NH4(+) + nicotinate beta-D-ribonucleotide | intracellular | 3.5.1.42 | MetaCyc_GHCM_115_MONOMER | -
MNXR56074_i: N-ribosylnicotinamide ribohydrolase | H(+) + nicotinamide + beta-D-ribose <=> beta-nicotinamide D-riboside + H2O | intracellular | 3.2.2.1, 3.2.2.3 | RC1_2455 | -
MNXR15016_i: Nicotinamide ribonucleotide phosphohydrolase | H2O + beta-nicotinamide D-ribonucleotide <=> beta-nicotinamide D-riboside + phosphate | intracellular | 3.1.3.5 | RC1_0808 or RC1_1035 or MetaCyc_GHCM_795_MONOMER or MetaCyc_GHCM_1019_MONOMER or MetaCyc_GHCM_2269_MONOMER | -
MNXR55768_i: Nicotinamide D-ribonucleotide phosphoribohydrolase | H2O + beta-nicotinamide D-ribonucleotide <=> H(+) + nicotinamide + D-ribose 5-phosphate | intracellular | 3.2.2.14 | - | -
MNXR55871_i: glycerone phosphate:iminosuccinate alkyltransferase (cyclizing) | Iminoaspartate + glycerone phosphate <=> 2 H2O + quinolinate(2-) + phosphate | intracellular | 2.5.1.72 | RC1_2989 or MetaCyc_GHCM_2965_MONOMER | -

Genes: RC1_2237, RC1_2990, MetaCyc_GHCM_2966_MONOMER, RC1_2989, MetaCyc_GHCM_2965_MONOMER, RC1_2991, MetaCyc_GHCM_2967_MONOMER, RC1_0808, RC1_1035, RC1_1914, MetaCyc_GHCM_1894_MONOMER, RC1_0958, MetaCyc_GHCM_943_MONOMER, RC1_0964, RC1_1683, MetaCyc_GHCM_1663_MONOMER, MetaCyc_GHCM_2215_MONOMER, MetaCyc_GHCM_795_MONOMER, MetaCyc_GHCM_1019_MONOMER, MetaCyc_GHCM_2269_MONOMER, RC1_2455, RC1_1763, RC1_2072, RC1_2073, RC1_2074, MetaCyc_GHCM_1743_MONOMER, MetaCyc_GHCM_2052_MONOMER, MetaCyc_GHCM_2053_MONOMER, MetaCyc_GHCM_2054_MONOMER, MetaCyc_GHCM_115_MONOMER